One subsystem of Bilophila wadsworthia 3_1_6 (Venkateshwaran-32/microbiome_butyrate_production_research-), a genome-scale metabolic model of Bilophila wadsworthia 3_1_6: 11 reactions and 11 genes.

1. adenylsuccinate lyase, EC 4.3.2.2
   N6-(1,2-Dicarboxyethyl)-AMP ⇌ AMP + Fumarate  (cytoplasm)
   Genes: 563192.3.peg.796

2. adenylosuccinate lyase, EC 4.3.2.2
   (S)-2-[5-Amino-1-(5-phospho-D-ribosyl)imidazole-4-carboxamido]succinate ⇌ 5-Amino-1-(5-Phospho-D-ribosyl)imidazole-4-carboxamide + Fumarate  (cytoplasm)
   Genes: 563192.3.peg.796

3. Phosphoribosylaminoimidazolecarboxamide Formyltransferase, EC 2.1.2.3
   10-Formyltetrahydrofolate + 5-Amino-1-(5-Phospho-D-ribosyl)imidazole-4-carboxamide ⇌ 5-Formamido-1-(5-phospho-D-ribosyl)imidazole-4-carboxamide + 5,6,7,8-Tetrahydrofolate  (cytoplasm)
   Genes: 563192.3.peg.968

4. IMP Cyclohydrolase, EC 2.1.2.3, 3.5.4.10
   H2O + IMP ⇌ 5-Formamido-1-(5-phospho-D-ribosyl)imidazole-4-carboxamide  (cytoplasm)
   Genes: 563192.3.peg.818

5. Glutamine Phosphoribosyldiphosphate Amidotransferase, EC 2.4.2.14
   L-glutamine + H2O + 5-Phospho-alpha-D-ribose 1-diphosphate → L-glutamate(1-) + Diphosphate + 5-Phospho-beta-D-ribosylamine  (cytoplasm)
   Genes: 563192.3.peg.3122

6. phosphoribosylglycinamide synthetase, EC 6.3.4.13
   ATP + Glycine + 5-Phospho-beta-D-ribosylamine → ADP + N1-(5-Phospho-D-ribosyl)glycinamide + H+ + phosphate  (cytoplasm)
   Genes: 563192.3.peg.2373

7. phosphoribosylglycinamide formyltransferase, irreversible, EC 2.1.2.2
   10-Formyltetrahydrofolate + N1-(5-Phospho-D-ribosyl)glycinamide → N2-Formyl-N1-(5-phospho-D-ribosyl)glycinamide + H+ + 5,6,7,8-Tetrahydrofolate  (cytoplasm)
   Genes: 563192.3.peg.1178

8. Phosphoribosylformylglycinamidine Synthase, EC 6.3.5.3
   ATP + N2-Formyl-N1-(5-phospho-D-ribosyl)glycinamide + L-glutamine + H2O → ADP + 2-(Formamido)-N1-(5-phospho-D-ribosyl)acetamidine + L-glutamate(1-) + H+ + phosphate  (cytoplasm)
   Genes: 563192.3.peg.1609 or 563192.3.peg.3149

9. phosphoribosylaminoimidazole synthase, EC 6.3.3.1
   ATP + 2-(Formamido)-N1-(5-phospho-D-ribosyl)acetamidine → ADP + 5-amino-1-(5-phospho-D-ribosyl)imidazole + 2 H+ + phosphate  (cytoplasm)
   Genes: 563192.3.peg.1725

10. Phosphoribosylaminoimidazole carboxylase, EC 4.1.1.21
   5-amino-1-(5-phospho-D-ribosyl)imidazole + ATP + Bicarbonate → 5-amino-1-(5-phospho-D-ribosyl)imidazole-4-carboxylate + ADP + H+ + phosphate  (cytoplasm)
   Genes: 563192.3.peg.2372

11. phosphoribosylaminoimidazolesuccinocarboxamide synthase, EC 6.3.2.6
   5-amino-1-(5-phospho-D-ribosyl)imidazole-4-carboxylate + L-aspartate(1-) + ATP → (S)-2-[5-Amino-1-(5-phospho-D-ribosyl)imidazole-4-carboxamido]succinate + ADP + H+ + phosphate  (cytoplasm)
   Genes: 563192.3.peg.3524

Subsystem: Purine synthesis